One subsystem of AGORA2 Salmonella enterica subsp enterica serovar Enteritidis str 20037, a genome-scale metabolic model of Salmonella enterica subsp enterica serovar Enteritidis str 20037, version 2.01: 5 reactions and 8 genes.

1. Dimethylallyltranstransferase, EC 2.5.1.1
   Dimethylallyl diphosphate + Isopentenyl diphosphate -> Geranyl diphosphate + Diphosphate  (cytosol)
   Genes: unknown gene and (WP_000348077.1 or SE20037_RS43655) and unknown gene and (SE20037_RS25385 or WP_001047354.1)
   Rhea 22411; KEGG R01658; MetaNetX MNXR97512

2. Geranyltranstransferase, EC 2.5.1.10
   Geranyl diphosphate + Isopentenyl diphosphate -> Farnesyl diphosphate + Diphosphate  (cytosol)
   Genes: unknown genes and (SE20037_RS43655 or WP_000348077.1) and (SE20037_RS25385 or WP_001047354.1)) or (SE20037_RS43655 or WP_000348077.1)
   Rhea 19364; KEGG R02003; MetaNetX MNXR99634

3. Farnesyltranstransferase, EC 2.5.1.29
   Farnesyl diphosphate + Isopentenyl diphosphate -> 2-trans,6-trans,10-trans-geranylgeranyl diphosphate(3-) + Diphosphate  (cytosol)
   Genes: WP_001047354.1 or SE20037_RS25385
   MetaNetX MNXR55435

4. Farnesyltranstransferase (Trans, Trans, Cis-Geranylgeranyl Diphosphate-Generating), EC 2.5.1.-
   Farnesyl diphosphate + Isopentenyl diphosphate -> Diphosphate + trans,trans,cis-Geranylgeranyl diphosphate  (cytosol)
   Genes: SE20037_RS36040
   MetaNetX MNXR99666

5. Squalene epoxidase (nad[c])
   H+ + NADH + O2 + squalene -> (S)-2,3-epoxysqualene + H2O + NAD+  (cytosol)
   Genes: WP_000122629.1 or WP_001839913.1 or WP_000826825.1
   MetaNetX MNXR4898

Genes: WP_000348077.1, SE20037_RS43655, SE20037_RS25385, WP_001047354.1, SE20037_RS36040, WP_000122629.1, WP_001839913.1, WP_000826825.1

Subsystem: Cholesterol metabolism